Insect hormone biosynthesis in Lactobacillus kefiranofaciens (strain ZW3)
Subsystem of Path2Models BMID000000140390, a genome-scale metabolic model of Lactobacillus kefiranofaciens (strain ZW3). It holds 1 reaction.
The model assigns no subsystems; reactions are grouped by the KEGG pathway of their KEGG reaction, so a group may be only a fragment of its pathway. Arrows are two-way because the pipeline did not curate directions.

reaction | equation | compartment | EC | gene rule | PMID
MNXR7098_i: 2-trans,6-trans-farnesol:NADP+ 1-oxidoreductase | H(+) + (2E,6E)-farnesal + NADPH <-> (2E,6E)-farnesol + NADP(+) | intracellular | 1.1.1.216 | - | -